Glycerophospholipid metabolism in [Clostridium] sp. 28 17 & CAG:470 (metagenomic species pangenome msp_0856)
Subsystem of Gut microbiome atlas model msp_0856, a genome-scale metabolic model of [Clostridium] sp. 28 17 & CAG:470 (metagenomic species pangenome msp_0856). It holds 7 reactions.
The model file names no subsystems; reactions are grouped by the subsystem or pathway that their identifiers have in BiGG, VMH, KEGG or MetaCyc, so a group may be only a fragment of its pathway.

1. sn-Glycerol-3-phosphate:NAD+ 2-oxidoreductase (rxn00611), EC 1.1.1.8, 1.1.1.94, 1.1.1.261
   NADH + H+ + Glycerone-phosphate → NAD + Glycerol-3-phosphate  (cytosol)

2. CDPdiacylglycerol:sn-glycerol-3-phosphate 3-phosphatidyltransferase (rxn06045), EC 2.7.8.5
   Glycerol-3-phosphate + CDP-diacylglycerol → CMP + Phosphatidylglycerophosphate  (cytosol)

3. sn-Glycerol-3-phosphate:NADP+ 2-oxidoreductase (rxn00612), EC 1.1.1.261, 1.1.1.94
   NADPH + H+ + Glycerone-phosphate → NADP + Glycerol-3-phosphate  (cytosol)

4. sn-Glycero-3-phosphocholine glycerophosphohydrolase (rxn00758), EC 3.1.4.2, 3.1.4.46
   H2O + Glycerophosphocholine → Glycerol-3-phosphate + Choline  (cytosol)

5. sn-Glycero-3-phosphoethanolamine glycerophosphohydrolase (rxn01073), EC 3.1.4.2, 3.1.4.46
   H2O + Glycerophosphoethanolamine → Glycerol-3-phosphate + Aminoethanol  (cytosol)

6. CTP:phosphatidate cytidyltransferase (rxn06043), EC 2.7.7.41
   CTP + 1,2-diacyl-sn-glycerol 3-phosphate ⇌ PPi + CDP-diacylglycerol  (cytosol)

7. rxn06081, EC 2.7.8.-
   CDP-diacylglycerol + Phosphatidylglycerol → CMP + Cardiolipin  (cytosol)